Klebsiella_pneumoniae_subsp._pneumoniae_HS11286_Metacyc (JunGeng/Microbiota-D3): CDP-diacylglycerol biosynthesis II
Organism: Klebsiella pneumoniae subsp. pneumoniae HS11286
4 reactions and 4 genes.

1. glycerol-3-phosphate dehydrogenase (GLYC3PDEHYDROGBIOSYN-RXN), EC 1.1.1.94
   glycerone phosphate + NADH-P-OR-NOP + H+ -> sn-glycerol 3-phosphate + NAD(P)+  (system)
   Genes: KPHS_51120 [YP_005229412.1]

2. glycerol 3-phosphate acyltransferase;acyl-acp:sn-glycerol-3-phosphate 1-O-acyltransferase (RXN-10462), EC 2.3.1.15
   Acyl-[acyl-carrier protein] + sn-glycerol 3-phosphate -> Acyl carrier protein + ACYL-SN-GLYCEROL-3P  (system)
   Genes: KPHS_02640 [YP_005224564.1]

3. 1-acylglycerol-3-phosphate acyltransferase;lysophosphatidate acyltransferase;acyl-[acp]:1-acyl-sn-glycerol-3-phosphate 2-O-acyltransferase;1-acyl-sn-gylcerol-3-phosphate acyl transferase (1-ACYLGLYCEROL-3-P-ACYLTRANSFER-RXN), EC 2.3.1.51
   Acyl-[acyl-carrier protein] + ACYL-SN-GLYCEROL-3P -> Acyl carrier protein + 1-acyl-2-hexadecenoyl-sn-glycero-3-phosphate  (system)
   Genes: KPHS_45630 [YP_005228863.1]

4. phosphatidate cytidylyltransferase;CTP:phosphatidate cytidyltransferase;CDP-diacylglycerol synthase (CDPDIGLYSYN-RXN), EC 2.7.7.41
   CTP + 1-acyl-2-hexadecenoyl-sn-glycero-3-phosphate + H+ -> CDP-DAG + diphosphate  (system)
   Genes: KPHS_09220 [YP_005225222.1]